# De Novo Triacylglycerol Biosynthesis TG(16:1(9Z)/18:3(6Z,9Z,12Z)/20:4(5Z,8Z,11Z,14Z)) (SMP0021466, PW022341)

Organism: Homo sapiens
Category: Metabolic

## Summary
A triglyceride (TG, triacylglycerol, TAG, or triacylglyceride) is an ester derived from glycerol and three fatty acids. Triglycerides are the main constituents of body fat in humans and other animals, as well as vegetable fat. They are also present in the blood to enable the bidirectional transference of adipose fat and blood glucose from the liver, and are a major component of human skin oils. (Wikipedia) De novo biosynthesis of triglycerides is also known as the phosphatidic acid pathway, and it is mainly associated with the liver and adipose tissue. All membrane-localized enzymes are coloured dark green in the image. First, dihydroxyacetone phosphate (or glycerone phosphate) from glycolysis is used by the cytosolic enzyme glycerol-3-phosphate dehydrogenase [NAD(+)] to synthesize sn-glycerol 3-phosphate. Second, the mitochondrial outer membrane enzyme glycerol-3-phosphate acyltransferase esterifies an acyl-group to the sn-1 position of sn-glycerol 3-phosphate to form 1-acyl-sn-glycerol 3-phosphate (lysophosphatidic acid or LPA). The next three steps are localized to the endoplasmic reticulum membrane. The enzyme 1-acyl-sn-glycerol-3-phosphate acyltransferase converts LPA into phosphatidic acid (1,2-diacyl-sn-glycerol 3-phosphate) by esterifying an acyl-group to the sn-2 position of the glycerol backbone. Next, magnesium-dependent phosphatidate phosphatase catalyzes the conversion of phosphatidic acid into diacylglycerol. Last, the enzyme diacylglycerol O-acyltransferase synthesizes triacylglycerol from diacylglycerol and a fatty acyl-CoA.

## Reactions
1. NADH + Dihydroxyacetone phosphate + Hydrogen Ion => NAD + Glycerol 3-phosphate; catalyst: Glycerol-3-phosphate dehydrogenase [NAD(+)], cytoplasmic (GPD1)
2. Palmitoleyl-CoA + Glycerol 3-phosphate => Coenzyme A + LPA(16:1(9Z)/0:0); catalyst: Glycerol-3-phosphate acyltransferase 1, mitochondrial (GPAM)
3. LPA(16:1(9Z)/0:0) + gamma-Linolenoyl-CoA => Coenzyme A + PA(16:1(9Z)/18:3(6Z,9Z,12Z)); catalyst: 1-acyl-sn-glycerol-3-phosphate acyltransferase alpha (AGPAT1)
4. PA(16:1(9Z)/18:3(6Z,9Z,12Z)) + Water => DG(16:1(9Z)/18:3(6Z,9Z,12Z)/0:0) + Phosphate; catalyst: Phosphatidate phosphatase LPIN1 (LPIN1)
5. Arachidonyl-CoA + DG(16:1(9Z)/18:3(6Z,9Z,12Z)/0:0) => Coenzyme A + TG(16:1(9Z)/18:3(6Z,9Z,12Z)/20:4(5Z,8Z,11Z,14Z)); catalyst: Diacylglycerol O-acyltransferase 1 (DGAT1)

## Linked pathways
Glycolysis via Dihydroxyacetone phosphate

## Proteins
Glycerol-3-phosphate acyltransferase 1, mitochondrial (GPAM, Q9HCL2); Glycerol-3-phosphate dehydrogenase [NAD(+)], cytoplasmic (GPD1, P21695); 1-acyl-sn-glycerol-3-phosphate acyltransferase alpha (AGPAT1, Q99943); Diacylglycerol O-acyltransferase 1 (DGAT1, O75907); Phosphatidate phosphatase LPIN1 (LPIN1, Q14693)

## Metabolites
Arachidonyl-CoA; Coenzyme A; DG(16:1(9Z)/18:3(6Z,9Z,12Z)/0:0); Dihydroxyacetone phosphate; Glycerol 3-phosphate; Hydrogen Ion; LPA(16:1(9Z)/0:0); NAD; NADH; PA(16:1(9Z)/18:3(6Z,9Z,12Z)); Palmitoleyl-CoA; Phosphate; TG(16:1(9Z)/18:3(6Z,9Z,12Z)/20:4(5Z,8Z,11Z,14Z)); Water; gamma-Linolenoyl-CoA

## References
PMID 18238778, PMID 21873652, PMID 16214399, PMID 8944226, PMID 24549054, PMID 7772607, PMID 14702039, PMID 17974005